AGORA2 Bacillus mycoides AH603: Starch and sucrose metabolism
Organism: Bacillus mycoides AH603
23 reactions and 19 genes.

1. Alpha-Amylase, Extracellular (Strch1 -> Strch2)
   8 H2O + starch, structure 1 (1,6-{7[1,4-Glc], 4[1,4-Glc]}) → 8 D-glucose + starch, structure 2 (1,6-{2[1,4-Glc], [1,4-Glc]})  (extracellular space)

2. Oligo-1, 6-Glucosidase (Strch2 ->Strch3), Extracellular
   H2O + starch, structure 2 (1,6-{2[1,4-Glc], [1,4-Glc]}) → D-glucose + Maltose  (extracellular space)

3. Alpha-Amylase, Extracellular (Glygn2 -> Glygn4)
   glycogen, structure 2 (glycogenin-1,6-{7[1,4-Glc], 4[1,4-Glc]}) + 8 H2O → 8 D-glucose + glycogen, structure 4 (glycogenin-1,6-{2[1,4-Glc], [1,4-Glc]})  (extracellular space)

4. Oligo-1, 6-Glucosidase (Glygn4 -> Glygn5), Extracellular
   glycogen, structure 4 (glycogenin-1,6-{2[1,4-Glc], [1,4-Glc]}) + H2O → D-glucose + glycogen, structure 5 (glycogenin-2[1,4-Glc])  (extracellular space)

5. Glucoamylase, Extracellular (Glygn5 -> Malt)
   glycogen, structure 5 (glycogenin-2[1,4-Glc]) + H2O → Tyr-194 of apo-glycogenin protein (primer for glycogen synthesis) + Maltose  (extracellular space)

6. 1,4-beta-D-Glucan glucohydrolase, EC 3.2.1.21
   cellobiose + H2O → 2 D-glucose  (cytosol)
   Genes: BCERE0026_RS16965 or BCERE0026_RS13675

7. beta-glucosidase (methyl-alpha-D-glucoside), EC 3.2.1.21
   H2O + alpha-Methyl-D-glucoside ⇌ D-glucose + methanol  (cytosol)
   Genes: BCERE0026_RS13675 or BCERE0026_RS16965

8. beta-glucosidase, EC 3.2.1.21
   H2O + beta-Methylglucoside ⇌ D-glucose + methanol  (cytosol)
   Genes: BCERE0026_RS13675 or BCERE0026_RS16965

9. Sucrose:sucrose 1F-beta-D-fructosyltransferase
   2 Sucrose ⇌ 1F-beta-D-Fructosylsucrose + D-glucose  (cytosol)
   Genes: BCERE0026_RS02705 or WP_002010465.1 or BCERE0026_RS21910 or WP_002015597.1

10. Maltodextrin glucosidase (dextrin), EC 3.2.1.20
   Dextrin + 5 H2O → 6 D-glucose  (cytosol)
   Genes: WP_002066939.1 or WP_033706349.1 or BCERE0026_RS18665

11. glycogen synthase (ADPGlc), EC 2.4.1.21
   ADP alpha-D-glucoside(2-) → ADP + Glycogen + H+  (cytosol)
   Genes: BCERE0026_RS22990

12. glycogen phosphorylase
   Glycogen + phosphate → D-Glucose 1-phosphate  (cytosol)
   Genes: BCERE0026_RS22995 or WP_002067860.1

13. 3 phospho D glyceroyl phosphate alpha D glucose 1 phosphate 6 phosphotransferase
   3-Phospho-D-glyceroyl phosphate + D-Glucose 1-phosphate → 3-Phospho-D-glycerate + Alpha-D-Glucose 1,6-bisphosphate  (cytosol)
   Genes: BCERE0026_RS21580

14. D Glucose 1 phosphate D glucose 1 phosphate 6 phosphotransferase irreversible
   2 D-Glucose 1-phosphate + H+ → Alpha-D-Glucose 1,6-bisphosphate + D-glucose  (cytosol)
   Genes: WP_002191029.1

15. Isomaltose 6-alpha-D-glucanohydrolase, EC 3.2.1.10
   H2O + Isomaltose, Brachiose → 2 D-glucose  (cytosol)
   Genes: BCERE0026_RS18665 or WP_002066939.1 or WP_033706349.1

16. Maltodextrin glucosidase (maltoheptaose), EC 3.2.1.1
   H2O + maltoheptaose → D-glucose + Maltohexaose  (cytosol)
   Genes: BCERE0026_RS18665 or WP_033706349.1 or WP_002066939.1

17. Maltodextrin glucosidase (maltohexaose), EC 3.2.1.1
   H2O + Maltohexaose → D-glucose + maltopentaose  (cytosol)
   Genes: BCERE0026_RS18665 or WP_033706349.1 or WP_002066939.1

18. Maltodextrin glucosidase (maltopentaose), EC 3.2.1.1
   H2O + maltopentaose → D-glucose + Maltotetraose  (cytosol)
   Genes: BCERE0026_RS18665 or WP_002066939.1 or WP_033706349.1

19. Maltodextrin glucosidase (maltotetraose), EC 3.2.1.1
   H2O + Maltotetraose → D-glucose + maltotriose  (cytosol)
   Genes: BCERE0026_RS18665 or WP_002066939.1 or WP_033706349.1

20. Maltodextrin Glucosidase (Maltotriose), EC 3.2.1.20
   H2O + maltotriose → D-glucose + Maltose  (cytosol)
   Genes: BCERE0026_RS18665 or WP_033706349.1 or WP_002066939.1

21. Alpha-Glucosidase, EC 3.2.1.20
   H2O + Maltose → 2 D-glucose  (cytosol)
   Genes: (BCERE0026_RS18665 or WP_033706349.1 or WP_002066939.1) or BCERE0026_RS01830

22. maltose O-acetyltransferase, EC 2.3.1.79
   Acetyl-CoA + Maltose ⇌ Acetyl-maltose + CoA  (cytosol)
   Genes: (BCERE0026_RS21860 or WP_002067584.1) or BCERE0026_RS11625

23. trehalose-6-phosphate hydrolase, EC 3.2.1.93
   H2O + alpha,alpha-Trehalose 6-phosphate → D-Glucose 6-phosphate + D-glucose  (cytosol)
   Genes: BCERE0026_RS02870